One subsystem of KBase model GCF_000014885.1, a genome-scale metabolic model of Shewanella piezotolerans WP3: 5 reactions and 8 genes.
The model file names no subsystems; reactions are grouped by the subsystem or pathway that their identifiers have in BiGG, VMH, KEGG or MetaCyc, so a group may be only a fragment of its pathway.

- NAD + CoA + Acetaldehyde <=> NADH + Acetyl-CoA + H+ in the cytosol. acetaldehyde:NAD+ oxidoreductase (CoA-acetylating) (EC 1.2.1.10), encoded by SWP_RS11825.
- O2 + L-Phenylalanine + Tetrahydrobiopterin => H2O + L-Tyrosine + Dihydrobiopterin in the cytosol. L-Phenylalanine,tetrahydrobiopterin:oxygen oxidoreductase (4-hydroxylating) (EC 1.14.16.1), encoded by SWP_RS07315.
- NAD + 4 H+ + (3S)-3-Hydroxyadipyl-CoA <=> NADH + 3-Oxoadipyl-CoA in the cytosol. (S)-3-hydroxyacyl-CoA:NAD+ oxidoreductase (EC 1.1.1.157, 1.1.1.35), encoded by SWP_RS00170 and SWP_RS15175 and SWP_RS14045.
- 2-Oxoglutarate + L-Phenylalanine <=> L-Glutamate + Phenylpyruvate in the cytosol. L-Phenylalanine:2-oxoglutarate aminotransferase (EC 2.6.1.1, 2.6.1.5, 2.6.1.57), encoded by SWP_RS11655 or SWP_RS13465.
- O2 + Phenylpyruvate => CO2 + 2-Hydroxyphenylacetate in the cytosol. Phenylpyruvate:oxygen oxidoreductase (hydroxylating,decarboxylating) (EC 1.13.11.27), encoded by SWP_RS12935.

Subsystem: Phenylalanine metabolism